Oxidative Phosphorylation in Escherichia coli (genome 562.50520)
Subsystem of BiGGr 562_50520, a genome-scale metabolic model of Escherichia coli (genome 562.50520). It holds 52 reactions and 105 genes.
The model file names no subsystems; reactions are grouped by the subsystem or pathway that their identifiers have in BiGG, VMH, KEGG or MetaCyc, so a group may be only a fragment of its pathway.

- sn-glycerol 3-phosphate(2-) + ubiquinone-8 → glycerone phosphate(2-) + ubiquinol-8 in the cytosol. glycerol-3-phosphate dehydrogenase (ubiquinone-8), encoded by (IGLLOCOK_01885 and IGLLOCOK_01884 and IGLLOCOK_01883) or IGLLOCOK_03088.
- gamma-butyrobetainyl-CoA(3-) + (R)-carnitine ⇌ (R)-carnitinyl-CoA(3-) + 4-(trimethylammonio)butanoate in the cytosol. gamma-butyrobetainyl-CoA: carnitine CoA transferase (EC 2.8.3.21), encoded by IGLLOCOK_04212.
- (R)-carnitine + (E)-4-(trimethylammonio)but-2-enoyl-CoA(3-) ⇌ (R)-carnitinyl-CoA(3-) + (E)-4-(trimethylammonio)but-2-enoate in the cytosol. crotonobetainyl-CoA: carnitine CoA transferase (EC 2.8.3.21), encoded by IGLLOCOK_04212.
- (R)-carnitinyl-CoA(3-) ⇌ (E)-4-(trimethylammonio)but-2-enoyl-CoA(3-) + H2O in the cytosol. Carnityl-CoA dehydratse (EC 4.2.1.149), encoded by IGLLOCOK_04210.
- (R)-carnitinyl-CoA(3-) ⇌ (S)-carnitinyl-CoA(3-) in the cytosol. carnitine-CoA racemase (EC 5.1.1), encoded by IGLLOCOK_04210.
- ATP(4-) + coenzyme A(4-) + (E)-4-(trimethylammonio)but-2-enoate → ADP(3-) + (E)-4-(trimethylammonio)but-2-enoyl-CoA(3-) + phosphate in the cytosol. Crotonobetaine-CoA Ligase, encoded by IGLLOCOK_04211.
- ADP(3-) [cytosol] + 4 hydron [periplasm] + phosphate [cytosol] ⇌ ATP(4-) [cytosol] + H2O [cytosol] + 3 hydron [cytosol]. ATP synthase (four protons for one ATP) (periplasm) (EC 3.6.3.14), encoded by (IGLLOCOK_03445 and (IGLLOCOK_03437 and IGLLOCOK_03439 and IGLLOCOK_03441 and IGLLOCOK_03440 and IGLLOCOK_03438) and (IGLLOCOK_03444 and IGLLOCOK_03442 and IGLLOCOK_03443)) or ((IGLLOCOK_03437 and IGLLOCOK_03439 and IGLLOCOK_03441 and IGLLOCOK_03440 and IGLLOCOK_03438) and (IGLLOCOK_03444 and IGLLOCOK_03442 and IGLLOCOK_03443)).
- ATP(4-) + diphosphate(3-) → ADP(3-) + triphosphate(4-) in the cytosol. polyphosphate kinase, encoded by IGLLOCOK_02121.
- ATP(4-) + phosphate → ADP(3-) + diphosphate(3-) in the cytosol. polyphosphate kinase, encoded by IGLLOCOK_02121.
- ATP(4-) + coenzyme A(4-) + (S)-carnitine → ADP(3-) + (S)-carnitinyl-CoA(3-) + phosphate in the cytosol. D-Carnitine-CoA Ligase, encoded by IGLLOCOK_04211.
- ATP(4-) + coenzyme A(4-) + (R)-carnitine → ADP(3-) + (R)-carnitinyl-CoA(3-) + phosphate in the cytosol. Carnitine-CoA Ligase, encoded by IGLLOCOK_04213.
- 2-demethylmenaquinone-8 + hydron + NADH(2-) → 2-demethylmenaquinol-8 + NAD(1-) in the cytosol. NADH dehydrogenase (demethylmenaquinone-8 & 0 protons), encoded by IGLLOCOK_00553 or IGLLOCOK_00451 or IGLLOCOK_04220 or IGLLOCOK_03423.
- 2-demethylmenaquinol-8 + hydron + trimethylamine N-oxide → 2-demethylmenaquinone-8 + H2O + trimethylammonium in the cytosol. Trimethylamine N-oxide reductase (demethylmenaquinol 8), encoded by IGLLOCOK_00303 and IGLLOCOK_00304 and IGLLOCOK_00302.
- 2-demethylmenaquinone-8 + sn-glycerol 3-phosphate(2-) → 2-demethylmenaquinol-8 + glycerone phosphate(2-) in the cytosol. glycerol-3-phosphate dehydrogenase (demethylmenaquinone-8) (EC 1.1.99.5), encoded by IGLLOCOK_01885 and IGLLOCOK_01884 and IGLLOCOK_01883.
- 2-demethylmenaquinol-8 + dimethyl sulfoxide → 2-demethylmenaquinone-8 + dimethyl sulfide + H2O in the cytosol. Dimethyl sulfoxide reductase (Demethylmenaquinol 8), encoded by IGLLOCOK_00303 and IGLLOCOK_00304 and IGLLOCOK_00302.
- 2-demethylmenaquinone-8 + hydron + NADPH(4-) → 2-demethylmenaquinol-8 + NADP(3-) in the cytosol. NADPH Quinone Reductase (2-Demethylmenaquinone-8), encoded by IGLLOCOK_02723.
- 2-demethylmenaquinol-8 [cytosol] + hydron [periplasm] + trimethylamine N-oxide [periplasm] → 2-demethylmenaquinone-8 [cytosol] + H2O [periplasm] + trimethylammonium [periplasm]. Trimethylamine N-oxide reductase (demethylmenaquinol 8) (periplasm), encoded by (IGLLOCOK_00442 and IGLLOCOK_00441) or (IGLLOCOK_01448 and IGLLOCOK_01449).
- 2-demethylmenaquinone-8 [cytosol] + dihydrogen [cytosol] + 2 hydron [cytosol] → 2-demethylmenaquinol-8 [cytosol] + 2 hydron [periplasm]. Hydrogenase (Demethylmenaquinone-8: 2 protons) (periplasm) (EC 1.18.99.1), encoded by (IGLLOCOK_00426 and IGLLOCOK_00427 and IGLLOCOK_00425) or (IGLLOCOK_02692 and IGLLOCOK_02695 and IGLLOCOK_02694 and IGLLOCOK_02693).
- 2-demethylmenaquinol-8 [cytosol] + dimethyl sulfoxide [periplasm] → 2-demethylmenaquinone-8 [cytosol] + dimethyl sulfide [periplasm] + H2O [periplasm]. Dimethyl sulfoxide reductase (Demethylmenaquinol 8) (periplasm), encoded by IGLLOCOK_01448 and IGLLOCOK_01449.
- 2-demethylmenaquinone-8 [cytosol] + 4 hydron [cytosol] + NADH(2-) [cytosol] → 2-demethylmenaquinol-8 [cytosol] + 3 hydron [periplasm] + NAD(1-) [cytosol]. NADH dehydrogenase (demethylmenaquinone-8 & 3 protons) (periplasm) (EC 1.6.5.3), encoded by IGLLOCOK_01919 and IGLLOCOK_01917 and IGLLOCOK_01924 and IGLLOCOK_01922 and IGLLOCOK_01918 and IGLLOCOK_01928 and IGLLOCOK_01916 and IGLLOCOK_01927 and IGLLOCOK_01923 and IGLLOCOK_01921 and IGLLOCOK_01926 and IGLLOCOK_01920 and IGLLOCOK_01925.
- 2 hydron [periplasm] + NADH(2-) [cytosol] + NADP(3-) [cytosol] → 2 hydron [cytosol] + NAD(1-) [cytosol] + NADPH(4-) [cytosol]. NAD(P) transhydrogenase (periplasm) (EC 1.6.1.1), encoded by IGLLOCOK_01178 and IGLLOCOK_01179.
- hydron + menaquinone-8 + NADH(2-) → menaquinol-8 + NAD(1-) in the cytosol. NADH dehydrogenase (menaquinone-8 & 0 protons), encoded by IGLLOCOK_00553 or IGLLOCOK_03423 or IGLLOCOK_04220 or IGLLOCOK_00451.
- dimethyl sulfoxide + menaquinol-8 → dimethyl sulfide + H2O + menaquinone-8 in the cytosol. Dimethyl sulfoxide reductase (Menaquinol 8), encoded by (IGLLOCOK_01165 and IGLLOCOK_01166 and IGLLOCOK_01164 and IGLLOCOK_01163) or (IGLLOCOK_00303 and IGLLOCOK_00304 and IGLLOCOK_00302).
- sn-glycerol 3-phosphate(2-) + menaquinone-8 → glycerone phosphate(2-) + menaquinol-8 in the cytosol. glycerol-3-phosphate dehydrogenase (menaquinone-8), encoded by IGLLOCOK_01885 and IGLLOCOK_01884 and IGLLOCOK_01883.
- hydron + menaquinol-8 + trimethylamine N-oxide → H2O + menaquinone-8 + trimethylammonium in the cytosol. Trimethylamine N-oxide reductase (menaquinol 8), encoded by (IGLLOCOK_00303 and IGLLOCOK_00304 and IGLLOCOK_00302) or (IGLLOCOK_01165 and IGLLOCOK_01166 and IGLLOCOK_01164 and IGLLOCOK_01163).
- dihydrogen [cytosol] + 2 hydron [cytosol] + menaquinone-8 [cytosol] → 2 hydron [periplasm] + menaquinol-8 [cytosol]. Hydrogenase (menaquinone8: 2 protons) (periplasm), encoded by (IGLLOCOK_00426 and IGLLOCOK_00427 and IGLLOCOK_00425) or (IGLLOCOK_02692 and IGLLOCOK_02695 and IGLLOCOK_02694 and IGLLOCOK_02693).
- hydron [periplasm] + menaquinol-8 [cytosol] + trimethylamine N-oxide [periplasm] → H2O [periplasm] + menaquinone-8 [cytosol] + trimethylammonium [periplasm]. Trimethylamine N-oxide reductase (menaquinol 8) (periplasm), encoded by (IGLLOCOK_00442 and IGLLOCOK_00441) or (IGLLOCOK_01448 and IGLLOCOK_01449).
- (S)-lactate + menaquinone-8 → menaquinol-8 + pyruvate in the cytosol. L-Lactate dehydrogenase (menaquinone) (EC 1.1.2.3), encoded by (IGLLOCOK_04474 and IGLLOCOK_04476 and IGLLOCOK_04475) or IGLLOCOK_03294.
- 2 hydron [cytosol] + menaquinol-8 [cytosol] + nitrate [cytosol] → H2O [cytosol] + 2 hydron [periplasm] + menaquinone-8 [cytosol] + nitrite [cytosol]. Nitrate reductase (Menaquinol-8) (periplasm), encoded by (IGLLOCOK_00992 and IGLLOCOK_00993 and IGLLOCOK_00991 and IGLLOCOK_00990) or (IGLLOCOK_00719 and IGLLOCOK_00722 and IGLLOCOK_00721 and IGLLOCOK_00720).
- hydron + menaquinone-8 + NADPH(4-) → menaquinol-8 + NADP(3-) in the cytosol. NADPH Quinone Reductase (Menaquinone-8), encoded by IGLLOCOK_02723.
- dimethyl sulfoxide [periplasm] + menaquinol-8 [cytosol] → dimethyl sulfide [periplasm] + H2O [periplasm] + menaquinone-8 [cytosol]. Dimethyl sulfoxide reductase (Menaquinol 8) (periplasm), encoded by IGLLOCOK_01448 and IGLLOCOK_01449.
- 4 hydron [cytosol] + menaquinone-8 [cytosol] + NADH(2-) [cytosol] → 3 hydron [periplasm] + menaquinol-8 [cytosol] + NAD(1-) [cytosol]. NADH dehydrogenase (menaquinone-8 & 3 protons) (periplasm) (EC 1.6.5.3), encoded by IGLLOCOK_01919 and IGLLOCOK_01917 and IGLLOCOK_01924 and IGLLOCOK_01922 and IGLLOCOK_01918 and IGLLOCOK_01928 and IGLLOCOK_01916 and IGLLOCOK_01927 and IGLLOCOK_01923 and IGLLOCOK_01921 and IGLLOCOK_01926 and IGLLOCOK_01920 and IGLLOCOK_01925.
- 2 hydron [cytosol] + menaquinol-8 [cytosol] + 0.5 dioxygen [cytosol] → H2O [cytosol] + 2 hydron [periplasm] + menaquinone-8 [cytosol]. cytochrome oxidase bd (menaquinol-8: 2 protons) (periplasm), encoded by IGLLOCOK_00431 and IGLLOCOK_00432.
- formate [periplasm] + 2 hydron [cytosol] + menaquinone-8 [cytosol] → CO2 [periplasm] + hydron [periplasm] + menaquinol-8 [cytosol]. Formate Dehydrogenase (menaquinone-8) (periplasm), encoded by (IGLLOCOK_01000 and IGLLOCOK_01003 and IGLLOCOK_01002) or (IGLLOCOK_03608 and IGLLOCOK_03610 and IGLLOCOK_03607).
- menaquinol-8 + 2 dioxygen → 2 hydron + menaquinone-8 + 2 superoxide in the cytosol. quinol monooxygenase (menaquinol 8), encoded by IGLLOCOK_02724.
- Oxidized thioredoxin + hydron + NADPH(4-) → Reduced thioredoxin + NADP(3-) in the cytosol. Thioredoxin reductase (NADPH), encoded by (IGLLOCOK_00296 and IGLLOCOK_03484) or (IGLLOCOK_02206 and IGLLOCOK_00296).
- 5 hydron + 3 NADH(2-) + nitrite → 2 H2O + 3 NAD(1-) + ammonium in the cytosol. nitrite Reductase (NADH) (EC 1.7.1.15, 1.7.1.4), encoded by IGLLOCOK_03032 and IGLLOCOK_03031.
- NAD(1-) + NADPH(4-) → NADH(2-) + NADP(3-) in the cytosol. NAD transhydrogenase (EC 1.6.1.1, 1.6.1.2, 1.6.1.3), encoded by IGLLOCOK_03684.
- hydron + NADH(2-) + ubiquinone-8 → NAD(1-) + ubiquinol-8 in the cytosol. NADH dehydrogenase (ubiquinone-8 ), encoded by IGLLOCOK_00553 or IGLLOCOK_04220 or IGLLOCOK_03423 or IGLLOCOK_00451.
- 4 hydron [cytosol] + NADH(2-) [cytosol] + ubiquinone-8 [cytosol] → 3 hydron [periplasm] + NAD(1-) [cytosol] + ubiquinol-8 [cytosol]. NADH dehydrogenase (ubiquinone-8 & 3 protons) (periplasm) (EC 1.6.5.3), encoded by IGLLOCOK_02510.
- 2 hydron [cytosol] + 0.5 dioxygen [cytosol] + ubiquinol-8 [cytosol] → H2O [cytosol] + 2 hydron [periplasm] + ubiquinone-8 [cytosol]. cytochrome oxidase bd (ubiquinol-8: 2 protons) (periplasm), encoded by (IGLLOCOK_00431 and IGLLOCOK_00432) or (IGLLOCOK_00131 and IGLLOCOK_00130 and IGLLOCOK_00132).
- hydron + NADPH(4-) + ubiquinone-8 → NADP(3-) + ubiquinol-8 in the cytosol. NADPH Quinone Reductase (Ubiquinone-8), encoded by IGLLOCOK_02723.
- 2 hydron [cytosol] + nitrate [cytosol] + ubiquinol-8 [cytosol] → H2O [cytosol] + 2 hydron [periplasm] + nitrite [cytosol] + ubiquinone-8 [cytosol]. Nitrate reductase (Ubiquinol-8) (periplasm), encoded by (IGLLOCOK_00992 and IGLLOCOK_00993 and IGLLOCOK_00991 and IGLLOCOK_00990) or (IGLLOCOK_00719 and IGLLOCOK_00722 and IGLLOCOK_00721 and IGLLOCOK_00720).
- dihydrogen [cytosol] + 2 hydron [cytosol] + ubiquinone-8 [cytosol] → 2 hydron [periplasm] + ubiquinol-8 [cytosol]. hydrogenase (ubiquinone-8: 2 protons) (periplasm), encoded by (IGLLOCOK_00426 and IGLLOCOK_00427 and IGLLOCOK_00425) or (IGLLOCOK_02692 and IGLLOCOK_02695 and IGLLOCOK_02694 and IGLLOCOK_02693) or (IGLLOCOK_02315 and IGLLOCOK_02316 and IGLLOCOK_02317 and IGLLOCOK_02313 and IGLLOCOK_02314 and IGLLOCOK_02312).
- 4 hydron [cytosol] + 0.5 dioxygen [cytosol] + ubiquinol-8 [cytosol] → H2O [cytosol] + 4 hydron [periplasm] + ubiquinone-8 [cytosol]. cytochrome oxidase bo3 (ubiquinol-8: 4 protons) (periplasm), encoded by IGLLOCOK_04603 and IGLLOCOK_04602 and IGLLOCOK_04600 and IGLLOCOK_04601.
- formate [periplasm] + 2 hydron [cytosol] + ubiquinone-8 [cytosol] → CO2 [periplasm] + hydron [periplasm] + ubiquinol-8 [cytosol]. formate dehydrogenase (quinone-8) (periplasm), encoded by (IGLLOCOK_03608 and IGLLOCOK_03610 and IGLLOCOK_03607) or (IGLLOCOK_01000 and IGLLOCOK_01003 and IGLLOCOK_01002).
- H2O + pyruvate + ubiquinone-8 → acetate + CO2 + ubiquinol-8 in the cytosol. pyruvate oxidase, encoded by IGLLOCOK_00279.
- D-glucopyranose [periplasm] + H2O [periplasm] + ubiquinone-8 [cytosol] → D-gluconate [periplasm] + hydron [periplasm] + ubiquinol-8 [cytosol]. Glucose dehydrogenase (ubiquinone-8 as acceptor) (periplasm), encoded by IGLLOCOK_04298 or IGLLOCOK_00244.
- (S)-lactate + ubiquinone-8 → pyruvate + ubiquinol-8 in the cytosol. L-Lactate dehydrogenase (ubiquinone) (EC 1.1.2.3), encoded by (IGLLOCOK_04476 and IGLLOCOK_04474 and IGLLOCOK_04475) or IGLLOCOK_03294.
- (R)-lactate + ubiquinone-8 → pyruvate + ubiquinol-8 in the cytosol. D-lactate dehydrogenase, encoded by IGLLOCOK_01776.
- 2 dioxygen + ubiquinol-8 → 2 hydron + 2 superoxide + ubiquinone-8 in the cytosol. quinol monooxygenase (Ubiquinol-8), encoded by IGLLOCOK_02724.
- ubiquinone-8 + succinate(2-) → fumarate(2-) + ubiquinol-8 in the cytosol. succinate dehydrogenase (irreversible), encoded by IGLLOCOK_00106 and IGLLOCOK_00107 and IGLLOCOK_00108 and IGLLOCOK_00109.